One subsystem of Path2Models BMID000000140458, a genome-scale metabolic model of Pseudomonas putida S16: 3 reactions and 6 genes.
The model assigns no subsystems; reactions are grouped by the KEGG pathway of their KEGG reaction, so a group may be only a fragment of its pathway. Arrows are two-way because the pipeline did not curate directions.

1. Aldehyde:NAD+ oxidoreductase, EC 1.2.1.3
   H2O + perillyl aldehyde + NAD(+) <-> 2 H(+) + NADH(2-) + perillate  (intracellular)
   Genes: PPS_5110

2. trans-2-Methyl-5-isopropylhexa-2,5-dienoyl-CoA hydro-lyase, EC 4.2.1.17
   3-Hydroxy-2,6-dimethyl-5-methylene-heptanoyl-CoA <-> trans-2-Methyl-5-isopropylhexa-2,5-dienoyl-CoA + H2O  (intracellular)
   Genes: PPS_1486 or PPS_1699 or PPS_1829 or PPS_2687 or PPS_3434

3. cis-2-Methyl-5-isopropylhexa-2,5-dienoyl-CoA hydro-lyase, EC 4.2.1.17
   3-Hydroxy-2,6-dimethyl-5-methylene-heptanoyl-CoA <-> cis-2-Methyl-5-isopropylhexa-2,5-dienoyl-CoA + H2O  (intracellular)
   Genes: PPS_1486 or PPS_1699 or PPS_1829 or PPS_2687 or PPS_3434

Genes: PPS_5110, PPS_1486, PPS_1699, PPS_1829, PPS_2687, PPS_3434

Subsystem: Limonene and pinene degradation